Pathway: Microbial metabolism in diverse environments - Xanthomonas hortorum pv. gardneri (part 1 of 2)
KEGG pathway xga01120
Organism: Xanthomonas hortorum pv. gardneri (Prokaryotes > Bacteria > other Gammaproteobacteria > Xanthomonas)
Genes are placed on KEGG's reference pathway by orthology. The organism may not use every step.
Class: Pathway map

Pentose phosphate pathway (Pentose phosphate cycle) (module M00004, complete in this genome):
1. beta-D-Glucose 6-phosphate <=> D-Glucono-1,5-lactone 6-phosphate. beta-D-Glucose 6-phosphate + NADP+ <=> D-Glucono-1,5-lactone 6-phosphate + NADPH + H+ (R02736, EC 1.1.1.363, 1.1.1.49). Catalysed by glucose-6-phosphate 1-dehydrogenase: BI317_02235, BI317_11970. Alternatively: beta-D-Glucose 6-phosphate + NAD+ <=> D-Glucono-1,5-lactone 6-phosphate + NADH + H+ (R10907, EC 1.1.1.363). Catalysed by glucose-6-phosphate 1-dehydrogenase: BI317_02235, BI317_11970.
2. D-Glucono-1,5-lactone 6-phosphate <=> 6-Phospho-D-gluconate. D-Glucono-1,5-lactone 6-phosphate + H2O <=> 6-Phospho-D-gluconate (R02035, EC 3.1.1.31). Catalysed by 6-phosphogluconolactonase: BI317_11960.
3. 6-Phospho-D-gluconate <=> D-Ribulose 5-phosphate. 6-Phospho-D-gluconate + NADP+ <=> D-Ribulose 5-phosphate + CO2 + NADPH + H+ (R01528, EC 1.1.1.44). Catalysed by 6-phosphogluconate dehydrogenase: BI317_20075. Alternatively: 6-Phospho-D-gluconate + NAD+ <=> D-Ribulose 5-phosphate + CO2 + NADH + H+ (R10221, EC 1.1.1.343). Catalysed by 6-phosphogluconate dehydrogenase: BI317_20075.
4. D-Ribulose 5-phosphate <=> D-Xylulose 5-phosphate (R01529, EC 5.1.3.1). Catalysed by ribulose-phosphate 3-epimerase: BI317_21565.
5. From the product of step 3: D-Ribulose 5-phosphate <=> D-Ribose 5-phosphate. D-Ribose 5-phosphate <=> D-Ribulose 5-phosphate (R01056, EC 5.3.1.6). Catalysed by ribose 5-phosphate isomerase A: BI317_19150; ribose 5-phosphate isomerase B: BI317_23940.
6. D-Ribose 5-phosphate + D-Xylulose 5-phosphate <=> Sedoheptulose 7-phosphate + D-Glyceraldehyde 3-phosphate. Sedoheptulose 7-phosphate + D-Glyceraldehyde 3-phosphate <=> D-Ribose 5-phosphate + D-Xylulose 5-phosphate (R01641, EC 2.2.1.1). Catalysed by transketolase: BI317_18955.
7. Sedoheptulose 7-phosphate + D-Glyceraldehyde 3-phosphate <=> D-Erythrose 4-phosphate + D-Fructose 6-phosphate (R08575, EC 2.2.1.2). Catalysed by transaldolase: BI317_05340.
8. D-Erythrose 4-phosphate + D-Xylulose 5-phosphate <=> D-Fructose 6-phosphate + D-Glyceraldehyde 3-phosphate. D-Fructose 6-phosphate + D-Glyceraldehyde 3-phosphate <=> D-Erythrose 4-phosphate + D-Xylulose 5-phosphate (R01067, EC 2.2.1.1). Catalysed by transketolase: BI317_18955.
9. D-Fructose 6-phosphate <=> alpha-D-Glucose 6-phosphate. alpha-D-Glucose 6-phosphate <=> D-Fructose 6-phosphate (R13199, EC 5.3.1.9). Catalysed by glucose-6-phosphate isomerase: BI317_14135.
10. alpha-D-Glucose 6-phosphate <=> beta-D-Glucose 6-phosphate (R02739, EC 5.1.3.15, 5.3.1.9). Catalysed by glucose-6-phosphate 1-epimerase: BI317_01300; glucose-6-phosphate isomerase: BI317_14135.

Methylcitrate cycle (module M00982, complete in this genome):
1. Oxaloacetate + Propanoyl-CoA <=> 2-Methylcitrate. 2-Methylcitrate + CoA <=> Propanoyl-CoA + Oxaloacetate + H2O (R00931, EC 2.3.3.5). Catalysed by 2-methylcitrate synthase: BI317_06630.
2. 2-Methylcitrate <=> 2-Methyl-trans-aconitate. 2-Methylcitrate <=> 2-Methyl-trans-aconitate + H2O (R11263, EC 4.2.1.117). Catalysed by 2-methylcitrate dehydratase (2-methyl-trans-aconitate forming): BI317_06635.
3. 2-Methyl-trans-aconitate <=> (Z)-But-2-ene-1,2,3-tricarboxylate (R11264, EC 5.3.3.-). Catalysed by 2-methylaconitate isomerase: BI317_06640.
4. (Z)-But-2-ene-1,2,3-tricarboxylate <=> (2S,3R)-3-Hydroxybutane-1,2,3-tricarboxylate. (2S,3R)-3-Hydroxybutane-1,2,3-tricarboxylate <=> (Z)-But-2-ene-1,2,3-tricarboxylate + H2O (R04425, EC 4.2.1.99). Catalysed by aconitate hydratase 2 / 2-methylisocitrate dehydratase: BI317_13340.
5. (2S,3R)-3-Hydroxybutane-1,2,3-tricarboxylate <=> Succinate. (2S,3R)-3-Hydroxybutane-1,2,3-tricarboxylate <=> Pyruvate + Succinate (R00409, EC 4.1.3.30). Catalysed by isocitrate/methylisocitrate lyase: BI317_23495; methylisocitrate lyase: BI317_06625.
6. Succinate <=> Fumarate. Quinone + Succinate <=> Hydroquinone + Fumarate (R02164, EC 1.3.5.1). Catalysed by succinate dehydrogenase flavoprotein subunit: BI317_12000; succinate dehydrogenase iron-sulfur subunit: BI317_12010; succinate dehydrogenase cytochrome b subunit: BI317_11990; succinate dehydrogenase membrane anchor subunit: BI317_11995.
7. Fumarate <=> (S)-Malate. (S)-Malate <=> Fumarate + H2O (R01082, EC 4.2.1.2). Catalysed by fumarate hydratase, class I: BI317_08555; fumarate hydratase, class II: aspA (BI317_15525).
8. (S)-Malate <=> Oxaloacetate. (S)-Malate + NAD+ <=> Oxaloacetate + NADH + H+ (R00342, EC 1.1.1.37). Catalysed by malate dehydrogenase: BI317_05825.

Entner-Doudoroff pathway, glucose-6P => glyceraldehyde-3P + pyruvate (module M00008, complete in this genome):
1. beta-D-Glucose 6-phosphate <=> D-Glucono-1,5-lactone 6-phosphate. Reaction R02736 (BI317_02235, BI317_11970), as in step 1 of module M00004.
2. D-Glucono-1,5-lactone 6-phosphate <=> 6-Phospho-D-gluconate. Reaction R02035 (BI317_11960), as in step 2 of module M00004.
3. 6-Phospho-D-gluconate <=> 2-Dehydro-3-deoxy-6-phospho-D-gluconate. 6-Phospho-D-gluconate <=> 2-Dehydro-3-deoxy-6-phospho-D-gluconate + H2O (R02036, EC 4.2.1.12). Catalysed by phosphogluconate dehydratase: BI317_11955.
4. 2-Dehydro-3-deoxy-6-phospho-D-gluconate <=> D-Glyceraldehyde 3-phosphate + Pyruvate (R05605, EC 4.1.2.14). Catalysed by 2-dehydro-3-deoxyphosphogluconate aldolase / (4S)-4-hydroxy-2-oxoglutarate aldolase: BI317_11950.

Assimilatory sulfate reduction, sulfate => H2S (module M00176, complete in this genome):
1. Sulfate <=> Adenylyl sulfate. ATP + Sulfate <=> Diphosphate + Adenylyl sulfate (R00529, EC 2.7.7.4). Catalysed by bifunctional enzyme CysN/CysC: BI317_18730; sulfate adenylyltransferase subunit 2: BI317_18735.
2. Adenylyl sulfate <=> 3'-Phosphoadenylyl sulfate. ATP + Adenylyl sulfate <=> ADP + 3'-Phosphoadenylyl sulfate (R00509, EC 2.7.1.25). Catalysed by bifunctional enzyme CysN/CysC: BI317_18730.
3. 3'-Phosphoadenylyl sulfate <=> Sulfite. Thioredoxin + 3'-Phosphoadenylyl sulfate <=> Thioredoxin disulfide + Sulfite + Adenosine 3',5'-bisphosphate (R02021, EC 1.8.4.8). Catalysed by phosphoadenosine phosphosulfate reductase: BI317_18750.
4. Sulfite <=> Hydrogen sulfide. Hydrogen sulfide + 3 NADP+ + 3 H2O <=> Sulfite + 3 NADPH + 3 H+ (R00858, EC 1.8.1.2). Catalysed by sulfite reductase (NADPH) flavoprotein alpha-component: BI317_02465, BI317_15025, BI317_18740; sulfite reductase (NADPH) hemoprotein beta-component: BI317_18745.

Assimilatory nitrate reduction, nitrate => ammonia (module M00531, complete in this genome):
1. Nitrate <=> Nitrite. Nitrite + Acceptor + H2O <=> Nitrate + Reduced acceptor (R00798, EC 1.7.99.-). Catalysed by assimilatory nitrate reductase catalytic subunit: BI317_12600.
2. Nitrite <=> Ammonia. Ammonia + 3 NAD+ + 2 H2O <=> Nitrite + 3 NADH + 3 H+ (R00787, EC 1.7.1.4). Catalysed by nitrite reductase [NAD(P)H] small subunit: BI317_12605; nitrite reductase [NAD(P)H] large subunit: BI317_12610. Alternatively: Ammonia + 3 NADP+ + 2 H2O <=> Nitrite + 3 NADPH + 3 H+ (R00789, EC 1.7.1.4). Catalysed by nitrite reductase [NAD(P)H] small subunit: BI317_12605; nitrite reductase [NAD(P)H] large subunit: BI317_12610.

Reductive pentose phosphate cycle (Calvin cycle) (module M00165, partly present):
1. CO2 + D-Ribulose 1,5-bisphosphate <=> 3-Phospho-D-glycerate. Reaction R00024. No gene is listed for this step.
2. 3-Phospho-D-glycerate <=> 3-Phospho-D-glyceroyl phosphate. ATP + 3-Phospho-D-glycerate <=> ADP + 3-Phospho-D-glyceroyl phosphate (R01512, EC 2.7.2.3). Catalysed by phosphoglycerate kinase: BI317_18825.
3. 3-Phospho-D-glyceroyl phosphate <=> D-Glyceraldehyde 3-phosphate. D-Glyceraldehyde 3-phosphate + Orthophosphate + NAD+ <=> 3-Phospho-D-glyceroyl phosphate + NADH + H+ (R01061, EC 1.2.1.12). Catalysed by glyceraldehyde 3-phosphate dehydrogenase (phosphorylating): BI317_18845.
4. D-Glyceraldehyde 3-phosphate <=> Glycerone phosphate (R01015, EC 5.3.1.1). Catalysed by triosephosphate isomerase (TIM): BI317_09120.
5. D-Glyceraldehyde 3-phosphate + Glycerone phosphate <=> D-Fructose 1,6-bisphosphate. D-Fructose 1,6-bisphosphate <=> Glycerone phosphate + D-Glyceraldehyde 3-phosphate (R01068, EC 4.1.2.13). Catalysed by fructose-bisphosphate aldolase, class I: BI317_18805.
6. D-Fructose 1,6-bisphosphate <=> D-Fructose 6-phosphate. D-Fructose 1,6-bisphosphate + H2O <=> D-Fructose 6-phosphate + Orthophosphate (R00762, EC 3.1.3.11). Catalysed by fructose-1,6-bisphosphatase I: BI317_00895.
7. D-Fructose 6-phosphate + D-Glyceraldehyde 3-phosphate <=> D-Erythrose 4-phosphate + D-Xylulose 5-phosphate. Reaction R01067 (BI317_18955), as in step 8 of module M00004.
8. D-Erythrose 4-phosphate + Glycerone phosphate <=> Sedoheptulose 1,7-bisphosphate. Sedoheptulose 1,7-bisphosphate <=> Glycerone phosphate + D-Erythrose 4-phosphate (R01829, EC 4.1.2.13). Catalysed by fructose-bisphosphate aldolase, class I: BI317_18805.
9. From the product of step 7: D-Erythrose 4-phosphate + D-Fructose 6-phosphate <=> Sedoheptulose 7-phosphate + D-Glyceraldehyde 3-phosphate. Reaction R08575 (BI317_05340), as in step 7 of module M00004.
10. From the product of step 8: Sedoheptulose 1,7-bisphosphate <=> Sedoheptulose 7-phosphate. Reaction R01845. No gene is listed for this step.
11. Sedoheptulose 7-phosphate + D-Glyceraldehyde 3-phosphate <=> D-Ribose 5-phosphate + D-Xylulose 5-phosphate. Reaction R01641 (BI317_18955), as in step 6 of module M00004.
12. D-Ribose 5-phosphate <=> D-Ribulose 5-phosphate. Reaction R01056 (BI317_19150, BI317_23940), as in step 5 of module M00004.
13. From the product of step 11: D-Xylulose 5-phosphate <=> D-Ribulose 5-phosphate. Reaction R01529 (BI317_21565), as in step 4 of module M00004.
14. D-Ribulose 5-phosphate <=> D-Ribulose 1,5-bisphosphate. Reaction R01523. No gene is listed for this step.

Reductive citrate cycle (Arnon-Buchanan cycle) (module M00173, partly present):
1. Acetyl-CoA <=> Pyruvate. Reaction R01196 or R10866. No gene is listed for this step.
2. Pyruvate <=> Phosphoenolpyruvate. ATP + Pyruvate + H2O <=> AMP + Phosphoenolpyruvate + Orthophosphate (R00199, EC 2.7.9.2). Catalysed by pyruvate, water dikinase: BI317_11810.
3. Phosphoenolpyruvate <=> Oxaloacetate. Orthophosphate + Oxaloacetate <=> H2O + Phosphoenolpyruvate + CO2 (R00345, EC 4.1.1.31). Catalysed by phosphoenolpyruvate carboxylase: BI317_04880.
4. Oxaloacetate <=> (S)-Malate. Reaction R00342 (BI317_05825), as in step 8 of module M00982.
5. (S)-Malate <=> Fumarate. Reaction R01082 (BI317_08555, aspA), as in step 7 of module M00982.
6. Fumarate <=> Succinate. Reaction R02164 (BI317_12000, BI317_12010, BI317_11990, BI317_11995), as in step 6 of module M00982.
7. Succinate <=> Succinyl-CoA. ATP + Succinate + CoA <=> ADP + Orthophosphate + Succinyl-CoA (R00405, EC 6.2.1.5). Catalysed by succinyl-CoA synthetase alpha subunit: BI317_18135; succinyl-CoA synthetase beta subunit: BI317_18140.
8. Succinyl-CoA <=> 2-Oxoglutarate. Reaction R01197. No gene is listed for this step.
9. 2-Oxoglutarate <=> Isocitrate. Isocitrate + NADP+ <=> 2-Oxoglutarate + CO2 + NADPH + H+ (R00267, EC 1.1.1.42). Catalysed by isocitrate dehydrogenase: BI317_03310.
10. Isocitrate <=> cis-Aconitate. Isocitrate <=> cis-Aconitate + H2O (R01900, EC 4.2.1.3). Catalysed by aconitate hydratase: BI317_13355; aconitate hydratase 2 / 2-methylisocitrate dehydratase: BI317_13340.
11. cis-Aconitate <=> Citrate. Citrate <=> cis-Aconitate + H2O (R01325, EC 4.2.1.3). Catalysed by aconitate hydratase: BI317_13355; aconitate hydratase 2 / 2-methylisocitrate dehydratase: BI317_13340.
12. Citrate <=> (3S)-Citryl-CoA. Reaction R01322. No gene is listed for this step.
13. (3S)-Citryl-CoA <=> Oxaloacetate + Acetyl-CoA. Reaction R00354. No gene is listed for this step.

Galacturonate degradation, bacteria, galacturonate => pyruvate + glyceraldehyde-3P (module M00631, partly present):
1. D-Galacturonate <=> D-Tagaturonate (R01983, EC 5.3.1.12). Catalysed by glucuronate isomerase: BI317_01495.
2. D-Tagaturonate <=> D-Altronate. Reaction R02555. No gene is listed for this step.
3. D-Altronate <=> 2-Dehydro-3-deoxy-D-gluconate. Reaction R01540. No gene is listed for this step.
4. 2-Dehydro-3-deoxy-D-gluconate <=> 2-Dehydro-3-deoxy-6-phospho-D-gluconate. ATP + 2-Dehydro-3-deoxy-D-gluconate <=> ADP + 2-Dehydro-3-deoxy-6-phospho-D-gluconate (R01541, EC 2.7.1.45). Catalysed by 2-dehydro-3-deoxygluconokinase: BI317_01020.
5. 2-Dehydro-3-deoxy-6-phospho-D-gluconate <=> Pyruvate + D-Glyceraldehyde 3-phosphate. Reaction R05605 (BI317_11950), as in step 4 of module M00008.

Further reactions:
- Acetyl-CoA <=> Malonyl-CoA. ATP + Acetyl-CoA + HCO3- <=> ADP + Orthophosphate + Malonyl-CoA (R00742, EC 6.4.1.2). Catalysed by acetyl-CoA carboxylase, biotin carboxylase subunit: BI317_21085; acetyl-CoA carboxylase carboxyl transferase subunit alpha: BI317_08250; acetyl-CoA carboxylase carboxyl transferase subunit beta: BI317_09075; acetyl-CoA carboxylase biotin carboxyl carrier protein: BI317_21075.
- 3-Hydroxypropionyl-CoA <=> Propenoyl-CoA. 3-Hydroxypropionyl-CoA <=> Propenoyl-CoA + H2O (R03045, EC 4.2.1.17). Catalysed by 3-hydroxyacyl-CoA dehydrogenase / enoyl-CoA hydratase / 3-hydroxybutyryl-CoA epimerase: BI317_07730.
- Propenoyl-CoA <=> Propanoyl-CoA. Propanoyl-CoA + NADP+ <=> Propenoyl-CoA + NADPH + H+ (R00919, EC 1.3.1.-). Catalysed by acrylyl-CoA reductase (NADPH): BI317_10480.
- Crotonoyl-CoA <=> (S)-3-Hydroxybutanoyl-CoA. (S)-3-Hydroxybutanoyl-CoA <=> Crotonoyl-CoA + H2O (R03026, EC 4.2.1.17). Catalysed by 3-hydroxyacyl-CoA dehydrogenase / enoyl-CoA hydratase / 3-hydroxybutyryl-CoA epimerase: BI317_07730.
- (S)-3-Hydroxybutanoyl-CoA <=> Acetoacetyl-CoA. (S)-3-Hydroxybutanoyl-CoA + NAD+ <=> Acetoacetyl-CoA + NADH + H+ (R01975, EC 1.1.1.35). Catalysed by 3-hydroxyacyl-CoA dehydrogenase / enoyl-CoA hydratase / 3-hydroxybutyryl-CoA epimerase: BI317_07730; 3-hydroxyacyl-CoA dehydrogenase: BI317_12720.
- Acetoacetyl-CoA <=> Acetyl-CoA. 2 Acetyl-CoA <=> CoA + Acetoacetyl-CoA (R00238, EC 2.3.1.16, 2.3.1.9). Catalysed by acetyl-CoA C-acetyltransferase: BI317_07895, BI317_23720; acetyl-CoA acyltransferase: BI317_12725.
- 2-Hydroxy-2,4-pentadienoate <=> 4-Hydroxy-2-oxopentanoate. 2-Hydroxy-2,4-pentadienoate + H2O <=> 4-Hydroxy-2-oxopentanoate (R02601, EC 4.2.1.80). Catalysed by 2-keto-4-pentenoate hydratase: BI317_23985.
- Acetoacetyl-CoA <=> (R)-3-Hydroxybutanoyl-CoA. (R)-3-Hydroxybutanoyl-CoA + NADP+ <=> Acetoacetyl-CoA + NADPH + H+ (R01977, EC 1.1.1.36). Catalysed by acetoacetyl-CoA reductase: BI317_10840, BI317_19535.
- Oxaloacetate + Acetyl-CoA <=> Citrate. Citrate + CoA <=> Acetyl-CoA + H2O + Oxaloacetate (R00351, EC 2.3.3.1, 2.3.3.5). Catalysed by citrate synthase: BI317_19035; 2-methylcitrate synthase: BI317_06630.
- Isocitrate <=> Oxalosuccinate. Isocitrate + NADP+ <=> Oxalosuccinate + NADPH + H+ (R01899, EC 1.1.1.42). Catalysed by isocitrate dehydrogenase: BI317_03310.
- Oxalosuccinate <=> 2-Oxoglutarate. Oxalosuccinate <=> 2-Oxoglutarate + CO2 (R00268, EC 1.1.1.42). Catalysed by isocitrate dehydrogenase: BI317_03310.
- 2-Oxoglutarate <=> L-Glutamate. L-Glutamate + NADP+ + H2O <=> 2-Oxoglutarate + Ammonia + NADPH + H+ (R00248, EC 1.4.1.13). Catalysed by glutamate synthase (NADPH) large chain: BI317_00455; glutamate synthase (NADPH) small chain: BI317_00450.
- 5-Oxopentanoate <=> Glutarate. 5-Oxopentanoate + NAD+ + H2O <=> Glutarate + NADH + H+ (R02401, EC 1.2.1.20). Catalysed by succinate-semialdehyde dehydrogenase / glutarate-semialdehyde dehydrogenase: BI317_10640.
- Glutaryl-CoA <=> Crotonoyl-CoA. Glutaryl-CoA + Electron-transferring flavoprotein <=> Crotonoyl-CoA + Reduced electron-transferring flavoprotein + CO2 (R02488, EC 1.3.8.6). Catalysed by glutaryl-CoA dehydrogenase: BI317_08625.
- L-2-Aminoadipate 6-semialdehyde <=> L-2-Aminoadipate (R13037). Catalysed by L-aminoadipate-semialdehyde dehydrogenase: BI317_14025.
- 2-Oxoadipate <=> (R)-2-Hydroxyglutarate. 2-Oxoadipate + Oxygen <=> (R)-2-Hydroxyglutarate + CO2 (R13011, EC 1.13.11.93). Catalysed by 2-oxoadipate dioxygenase/decarboxylase: BI317_03210.
- Glycine <=> L-Serine. 5,10-Methylenetetrahydrofolate + Glycine + H2O <=> Tetrahydrofolate + L-Serine (R00945, EC 2.1.2.1). Catalysed by glycine hydroxymethyltransferase: glyA (BI317_04540).
- Hydroxypyruvate <=> D-Glycerate. D-Glycerate + NAD+ <=> Hydroxypyruvate + NADH + H+ (R01388, EC 1.1.1.81). Catalysed by glyoxylate/hydroxypyruvate/2-ketogluconate reductase: BI317_09025.
- D-Glycerate <=> 2-Phospho-D-glycerate. D-Glycerate + ATP <=> 2-Phospho-D-glycerate + ADP (R08572, EC 2.7.1.165). Catalysed by glycerate 2-kinase: BI317_00115.
- 2-Phospho-D-glycerate <=> Phosphoenolpyruvate. 2-Phospho-D-glycerate <=> Phosphoenolpyruvate + H2O (R00658, EC 4.2.1.11). Catalysed by enolase 1/2/3: BI317_14485.
- trans-Cinnamate <=> cis-3-(3-Carboxyethenyl)-3,5-cyclohexadiene-1,2-diol. trans-Cinnamate + Oxygen + NADH + H+ <=> cis-3-(3-Carboxyethenyl)-3,5-cyclohexadiene-1,2-diol + NAD+ (R06783, EC 1.14.12.19). Catalysed by 3-phenylpropionate/trans-cinnamate dioxygenase ferredoxin component: BI317_14980.
- p-Tolualdehyde <=> Toluate. p-Tolualdehyde + NADP+ + H2O <=> Toluate + NADPH + H+ (R05289, EC 1.2.1.28). Catalysed by benzaldehyde dehydrogenase (NAD): BI317_22115.
- 2-Methylbenzaldehyde <=> o-Toluate. 2-Methylbenzaldehyde + NADP+ + H2O <=> o-Toluate + NADPH + H+ (R05663, EC 1.2.1.28). Catalysed by benzaldehyde dehydrogenase (NAD): BI317_22115.
- 3-Methylbenzaldehyde <=> m-Methylbenzoate. 3-Methylbenzaldehyde + NADP+ + H2O <=> m-Methylbenzoate + NADPH + H+ (R05664, EC 1.2.1.28). Catalysed by benzaldehyde dehydrogenase (NAD): BI317_22115.
- 5-Carboxy-2-pentenoyl-CoA <=> (3S)-3-Hydroxyadipyl-CoA. 5-Carboxy-2-pentenoyl-CoA + H2O <=> (3S)-3-Hydroxyadipyl-CoA (R06942, EC 4.2.1.17). Catalysed by 3-hydroxyacyl-CoA dehydrogenase / enoyl-CoA hydratase / 3-hydroxybutyryl-CoA epimerase: BI317_07730.
- (3S)-3-Hydroxyadipyl-CoA <=> 3-Oxoadipyl-CoA. (3S)-3-Hydroxyadipyl-CoA + NAD+ <=> 3-Oxoadipyl-CoA + NADH + H+ (R06941, EC 1.1.1.35). Catalysed by 3-hydroxyacyl-CoA dehydrogenase / enoyl-CoA hydratase / 3-hydroxybutyryl-CoA epimerase: BI317_07730.
- 3-Oxoadipyl-CoA <=> Succinyl-CoA. Succinyl-CoA + Acetyl-CoA <=> CoA + 3-Oxoadipyl-CoA (R00829, EC 2.3.1.16, 2.3.1.174). Catalysed by acetyl-CoA acyltransferase: BI317_12725; 3-oxoadipyl-CoA thiolase: BI317_22045.
- Acetate <=> Acetyl-CoA. ATP + Acetate + CoA <=> AMP + Diphosphate + Acetyl-CoA (R00235, EC 6.2.1.1). Catalysed by acetyl-CoA synthetase: BI317_01845.
- 10-Formyltetrahydrofolate <=> 5,10-Methenyltetrahydrofolate. 5,10-Methenyltetrahydrofolate + H2O <=> 10-Formyltetrahydrofolate + H+ (R01655, EC 3.5.4.9). Catalysed by methylenetetrahydrofolate dehydrogenase (NADP+) / methenyltetrahydrofolate cyclohydrolase: BI317_11725.
- 5,10-Methenyltetrahydrofolate <=> 5,10-Methylenetetrahydrofolate. 5,10-Methylenetetrahydrofolate + NADP+ <=> 5,10-Methenyltetrahydrofolate + NADPH (R01220, EC 1.5.1.5). Catalysed by methylenetetrahydrofolate dehydrogenase (NADP+) / methenyltetrahydrofolate cyclohydrolase: BI317_11725.
- 5,10-Methylenetetrahydrofolate <=> 5-Methyltetrahydrofolate. 5-Methyltetrahydrofolate + NAD+ <=> 5,10-Methylenetetrahydrofolate + NADH + H+ (R07168, EC 1.5.1.54). Catalysed by methylenetetrahydrofolate reductase (NADH): BI317_04805, BI317_22315.
- (2R)-3-Sulfolactate <=> 3-Sulfopyruvate. (2R)-3-Sulfolactate + NAD+ <=> 3-Sulfopyruvate + NADH + H+ (R07136, EC 1.1.1.37). Catalysed by malate dehydrogenase: BI317_05825.
- D-Galactonate <=> 2-Dehydro-3-deoxy-D-galactonate. D-Galactonate <=> 2-Dehydro-3-deoxy-D-galactonate + H2O (R03033, EC 4.2.1.6). Catalysed by galactonate dehydratase: BI317_14255.
- L-Aspartate <=> 4-Phospho-L-aspartate. ATP + L-Aspartate <=> ADP + 4-Phospho-L-aspartate (R00480, EC 2.7.2.4). Catalysed by bifunctional aspartokinase / homoserine dehydrogenase 1: BI317_13665; bifunctional diaminopimelate decarboxylase / aspartate kinase: BI317_14845.
- 4-Phospho-L-aspartate <=> L-Aspartate 4-semialdehyde. L-Aspartate 4-semialdehyde + Orthophosphate + NADP+ <=> 4-Phospho-L-aspartate + NADPH + H+ (R02291, EC 1.2.1.11). Catalysed by aspartate-semialdehyde dehydrogenase: BI317_09030.
- 3-Oxopropanoate <=> Acetyl-CoA. 3-Oxopropanoate + CoA + NAD+ <=> Acetyl-CoA + CO2 + NADH + H+ (R00705, EC 1.2.1.18, 1.2.1.27). Catalysed by malonate-semialdehyde dehydrogenase (acetylating) / methylmalonate-semialdehyde dehydrogenase: BI317_07670.
- 3-Oxopropanoate <=> Acetyl-CoA. 3-Oxopropanoate + CoA + NADP+ <=> Acetyl-CoA + CO2 + NADPH + H+ (R00706, EC 1.2.1.18). Catalysed by malonate-semialdehyde dehydrogenase (acetylating) / methylmalonate-semialdehyde dehydrogenase: BI317_07670.
- D-Fructose 6-phosphate <=> D-Fructose 1,6-bisphosphate. ATP + D-Fructose 6-phosphate <=> ADP + D-Fructose 1,6-bisphosphate (R00756, EC 2.7.1.11). Catalysed by ATP-dependent phosphofructokinase / diphosphate-dependent phosphofructokinase: BI317_19295.
- (S)-Malate <=> Pyruvate + CO2. (S)-Malate + NADP+ <=> Pyruvate + CO2 + NADPH + H+ (R00216, EC 1.1.1.40). Catalysed by malate dehydrogenase (oxaloacetate-decarboxylating)(NADP+): BI317_19475.
- 2-Oxo-2,3-dihydrofuran-5-acetate <=> 3-Oxoadipate. 2-Oxo-2,3-dihydrofuran-5-acetate + H2O <=> 3-Oxoadipate (R02991, EC 3.1.1.24). Catalysed by 3-oxoadipate enol-lactonase: BI317_22025.
- Benzaldehyde <=> Benzoate. Benzaldehyde + NAD+ + H2O <=> Benzoate + NADH + H+ (R01419, EC 1.2.1.28). Catalysed by benzaldehyde dehydrogenase (NAD): BI317_22115.
- Methanol <=> Formaldehyde. Methanol + 2 Ferricytochrome cL <=> Formaldehyde + 2 Ferrocytochrome cL + 2 H+ (R01146, EC 1.1.2.10). Catalysed by lanthanide-dependent methanol dehydrogenase: BI317_20235.
- Acetaldehyde <=> Acetate. Acetaldehyde + NAD+ + H2O <=> Acetate + NADH + H+ (R00710, EC 1.2.1.3). Catalysed by aldehyde dehydrogenase (NAD+): BI317_05230.
- Acetaldehyde <=> Acetate. Acetaldehyde + NADP+ + H2O <=> Acetate + NADPH + H+ (R00711, EC 1.2.1.-). Catalysed by aldehyde dehydrogenase: BI317_00925.
- Glycolate <=> Glyoxylate. Glycolate + NADP+ <=> Glyoxylate + NADPH + H+ (R00465, EC 1.1.1.79). Catalysed by glyoxylate/hydroxypyruvate/2-ketogluconate reductase: BI317_09025.
- Succinate <=> Succinyl-CoA. Succinyl-CoA + Acetate <=> Acetyl-CoA + Succinate (R10343, EC 2.8.3.18). Catalysed by succinyl-CoA:acetate CoA-transferase: BI317_20985.
- Fumarate + Acetoacetate <=> 4-Fumarylacetoacetate. Acetoacetate + Fumarate <=> 4-Fumarylacetoacetate + H2O (R01364, EC 3.7.1.2). Catalysed by fumarylacetoacetate (FAA) hydrolase: BI317_04030.
- (S)-Malate <=> Glyoxylate. (S)-Malate + CoA <=> Acetyl-CoA + H2O + Glyoxylate (R00472, EC 2.3.3.9). Catalysed by malate synthase: BI317_23500.
- Pyruvate <=> Phosphoenolpyruvate. ATP + Pyruvate <=> ADP + Phosphoenolpyruvate (R00200, EC 2.7.1.40). Catalysed by pyruvate kinase: BI317_18815.
- Pyruvate <=> Acetyl-CoA. Pyruvate + CoA + NAD+ <=> Acetyl-CoA + CO2 + NADH + H+ (R00209, EC 1.2.1.104). Catalysed by pyruvate dehydrogenase E1 component: BI317_20805; dihydrolipoyl dehydrogenase: BI317_03780, BI317_15570; pyruvate dehydrogenase E2 component (dihydrolipoyllysine-residue acetyltransferase): BI317_03770.
- Pyruvate + Succinate semialdehyde <=> 2,4-Dihydroxyhept-2-enedioate. Succinate semialdehyde + Pyruvate <=> 2,4-Dihydroxyhept-2-enedioate (R01647, EC 4.1.2.52). Catalysed by 4-hydroxy-2-oxoheptanedioate aldolase: BI317_17900.
- Succinate semialdehyde <=> Succinate. Succinate semialdehyde + NAD+ + H2O <=> Succinate + NADH + H+ (R00713, EC 1.2.1.16). Catalysed by succinate-semialdehyde dehydrogenase / glutarate-semialdehyde dehydrogenase: BI317_10640.
- Succinate semialdehyde <=> Succinate. Succinate semialdehyde + NADP+ + H2O <=> Succinate + NADPH + H+ (R00714, EC 1.2.1.16, 1.2.1.79). Catalysed by succinate-semialdehyde dehydrogenase / glutarate-semialdehyde dehydrogenase: BI317_10640.
- L-Glutamate <=> L-Glutamine. 2 L-Glutamate + NADP+ <=> L-Glutamine + 2-Oxoglutarate + NADPH + H+ (R00114, EC 1.4.1.13). Catalysed by glutamate synthase (NADPH) large chain: BI317_00455; glutamate synthase (NADPH) small chain: BI317_00450.
- L-Glutamate <=> 2-Oxoglutarate. L-Glutamate + NAD+ + H2O <=> 2-Oxoglutarate + Ammonia + NADH + H+ (R00243, EC 1.4.1.2). Catalysed by glutamate dehydrogenase: BI317_10405.
- 2-Oxoglutarate <=> Succinyl-CoA. 2-Oxoglutarate + CoA + NAD+ <=> Succinyl-CoA + CO2 + NADH + H+ (R08549, EC 1.2.1.105). Catalysed by 2-oxoglutarate dehydrogenase E1 component: BI317_15560; dihydrolipoyl dehydrogenase: BI317_03780, BI317_15570; 2-oxoglutarate dehydrogenase E2 component (dihydrolipoamide succinyltransferase): BI317_15565.
- L-Glutamate <=> L-Glutamyl-tRNA(Glu). tRNA(Glu) + L-Glutamate + ATP <=> L-Glutamyl-tRNA(Glu) + Diphosphate + AMP (R05578, EC 6.1.1.17). Catalysed by glutamyl-tRNA synthetase: BI317_16425.
- L-Glutamyl-tRNA(Glu) <=> (S)-4-Amino-5-oxopentanoate. L-Glutamyl-tRNA(Glu) + NADPH + H+ <=> (S)-4-Amino-5-oxopentanoate + tRNA(Glu) + NADP+ (R04109, EC 1.2.1.70). Catalysed by glutamyl-tRNA reductase: BI317_05520.
- (S)-4-Amino-5-oxopentanoate <=> 5-Aminolevulinate. 5-Aminolevulinate <=> (S)-4-Amino-5-oxopentanoate (R02272, EC 5.4.3.8). Catalysed by glutamate-1-semialdehyde 2,1-aminomutase: BI317_19185.
- 5-Aminolevulinate <=> Porphobilinogen. 2 5-Aminolevulinate <=> Porphobilinogen + 2 H2O (R00036, EC 4.2.1.24). Catalysed by porphobilinogen synthase: BI317_02460.
- Porphobilinogen <=> Hydroxymethylbilane. 4 Porphobilinogen + H2O <=> Hydroxymethylbilane + 4 Ammonia (R00084, EC 2.5.1.61). Catalysed by hydroxymethylbilane synthase: BI317_20390.
- Hydroxymethylbilane <=> Uroporphyrinogen III. Hydroxymethylbilane <=> Uroporphyrinogen III + H2O (R03165, EC 4.2.1.75). Catalysed by uroporphyrinogen-III synthase: BI317_23700.
- Uroporphyrinogen III <=> Precorrin 2. 2 S-Adenosyl-L-methionine + Uroporphyrinogen III <=> 2 S-Adenosyl-L-homocysteine + Precorrin 2 (R03194, EC 2.1.1.107). Catalysed by uroporphyrin-III C-methyltransferase / precorrin-2 dehydrogenase / sirohydrochlorin ferrochelatase: BI317_18785; uroporphyrin-III C-methyltransferase: BI317_12595; uroporphyrin-III C-methyltransferase: BI317_23705.
- Precorrin 2 <=> Sirohydrochlorin. Precorrin 2 + NAD+ <=> Sirohydrochlorin + NADH + H+ (R03947, EC 1.3.1.76). Catalysed by uroporphyrin-III C-methyltransferase / precorrin-2 dehydrogenase / sirohydrochlorin ferrochelatase: BI317_18785.
- Isocitrate <=> Glyoxylate. Isocitrate <=> Succinate + Glyoxylate (R00479, EC 4.1.3.1). Catalysed by isocitrate/methylisocitrate lyase: BI317_23495.
- Isocitrate <=> 2-Oxoglutarate. Isocitrate + NAD+ <=> 2-Oxoglutarate + CO2 + NADH + H+ (R00709, EC 1.1.1.41). Catalysed by isocitrate dehydrogenase (NAD+): BI317_06020.
- 3-Phospho-D-glycerate <=> 3-Phosphonooxypyruvate. 3-Phospho-D-glycerate + NAD+ <=> 3-Phosphonooxypyruvate + NADH + H+ (R01513, EC 1.1.1.95). Catalysed by D-3-phosphoglycerate dehydrogenase / 2-oxoglutarate reductase: BI317_00385, BI317_13520.
- D-Fructose 6-phosphate <=> D-Fructose 1,6-bisphosphate. Diphosphate + D-Fructose 6-phosphate <=> Orthophosphate + D-Fructose 1,6-bisphosphate (R00764, EC 2.7.1.90). Catalysed by ATP-dependent phosphofructokinase / diphosphate-dependent phosphofructokinase: BI317_19295.
- D-Ribose 5-phosphate <=> 5-Phospho-alpha-D-ribose 1-diphosphate. ATP + D-Ribose 5-phosphate <=> AMP + 5-Phospho-alpha-D-ribose 1-diphosphate (R01049, EC 2.7.6.1). Catalysed by ribose-phosphate pyrophosphokinase: BI317_05545.
